One subsystem of test (arendma/Crekapp), a genome-scale metabolic model of an organism or community that the file does not name: 1638 reactions and 56 genes (part 9 of 13).

935. triacylglycerol acylhydrolase (18:1(9Z)/18:1(11Z)/18:4(5Z,9Z,12Z,15Z)) (No15)
   2.7778e-07 prot_A0A2K3DJ66 + pmet_TAGAH1819Z18111Z1845Z9Z12Z15Z -> 1,2-Diacyl-sn-glycerol (1-(9Z)-octadecenoyl,2-(11Z)-octadecenoyl, 18:1(9Z)/18:1(11Z)) + coniferonic acid (18:4(5Z,9Z,12Z,15Z))  (cytosol)
   Genes: A0A2K3DJ66

936. acyl-CoA: diacylglycerol acyltransferase (18:4(5Z,9Z,12Z,15Z)) (No2)
   7.1408e-08 prot_R9YW17 + pmet_ACOADAGAT1819Z18111Z1845Z9Z12Z15Z -> Coenzyme A + Triacylglycerol (18:1(9Z)/18:1(11Z)/18:4(5Z,9Z,12Z,15Z))  (cytosol)
   Genes: R9YW17

937. acyl-CoA: diacylglycerol acyltransferase (18:4(5Z,9Z,12Z,15Z)) (No3)
   7.1408e-08 prot_A8IXB2 + pmet_ACOADAGAT1819Z18111Z1845Z9Z12Z15Z -> Coenzyme A + Triacylglycerol (18:1(9Z)/18:1(11Z)/18:4(5Z,9Z,12Z,15Z))  (cytosol)
   Genes: A8IXB2

938. acyl-CoA: diacylglycerol acyltransferase (18:4(5Z,9Z,12Z,15Z)) (No4)
   7.1408e-08 prot_A8J110 + pmet_ACOADAGAT1819Z18111Z1845Z9Z12Z15Z -> Coenzyme A + Triacylglycerol (18:1(9Z)/18:1(11Z)/18:4(5Z,9Z,12Z,15Z))  (cytosol)
   Genes: A8J110

939. acyl-CoA: diacylglycerol acyltransferase (18:4(5Z,9Z,12Z,15Z)) (No5)
   7.1408e-08 prot_A8INZ7 + pmet_ACOADAGAT1819Z18111Z1845Z9Z12Z15Z -> Coenzyme A + Triacylglycerol (18:1(9Z)/18:1(11Z)/18:4(5Z,9Z,12Z,15Z))  (cytosol)
   Genes: A8INZ7

940. acyl-CoA: diacylglycerol acyltransferase (18:4(5Z,9Z,12Z,15Z)) (No6)
   7.1408e-08 prot_A0A2K3E0F5 + pmet_ACOADAGAT1819Z18111Z1845Z9Z12Z15Z -> Coenzyme A + Triacylglycerol (18:1(9Z)/18:1(11Z)/18:4(5Z,9Z,12Z,15Z))  (cytosol)
   Genes: A0A2K3E0F5

941. triacylglycerol acylhydrolase (18:1(9Z)/18:1(11Z)/18:3(5Z,9Z,12Z)) (No2)
   2.7778e-07 prot_A0A2K3DV73 + pmet_TAGAH1819Z18111Z1835Z9Z12Z -> 1,2-Diacyl-sn-glycerol (1-(9Z)-octadecenoyl,2-(11Z)-octadecenoyl, 18:1(9Z)/18:1(11Z)) + H+ + pinolenic acid (18:3(5Z,9Z,12Z))  (cytosol)
   Genes: A0A2K3DV73

942. triacylglycerol acylhydrolase (18:1(9Z)/18:1(11Z)/18:3(5Z,9Z,12Z)) (No3)
   2.7778e-07 prot_A0A2K3CX99 + pmet_TAGAH1819Z18111Z1835Z9Z12Z -> 1,2-Diacyl-sn-glycerol (1-(9Z)-octadecenoyl,2-(11Z)-octadecenoyl, 18:1(9Z)/18:1(11Z)) + H+ + pinolenic acid (18:3(5Z,9Z,12Z))  (cytosol)
   Genes: A0A2K3CX99

943. triacylglycerol acylhydrolase (18:1(9Z)/18:1(11Z)/18:3(5Z,9Z,12Z)) (No4)
   2.7778e-07 prot_A0A2K3CXJ3 + pmet_TAGAH1819Z18111Z1835Z9Z12Z -> 1,2-Diacyl-sn-glycerol (1-(9Z)-octadecenoyl,2-(11Z)-octadecenoyl, 18:1(9Z)/18:1(11Z)) + H+ + pinolenic acid (18:3(5Z,9Z,12Z))  (cytosol)
   Genes: A0A2K3CXJ3

944. triacylglycerol acylhydrolase (18:1(9Z)/18:1(11Z)/18:3(5Z,9Z,12Z)) (No5)
   2.7778e-07 prot_A8J056 + pmet_TAGAH1819Z18111Z1835Z9Z12Z -> 1,2-Diacyl-sn-glycerol (1-(9Z)-octadecenoyl,2-(11Z)-octadecenoyl, 18:1(9Z)/18:1(11Z)) + H+ + pinolenic acid (18:3(5Z,9Z,12Z))  (cytosol)
   Genes: A8J056

945. triacylglycerol acylhydrolase (18:1(9Z)/18:1(11Z)/18:3(5Z,9Z,12Z)) (No6)
   2.7778e-07 prot_A0A2K3DYG4 + pmet_TAGAH1819Z18111Z1835Z9Z12Z -> 1,2-Diacyl-sn-glycerol (1-(9Z)-octadecenoyl,2-(11Z)-octadecenoyl, 18:1(9Z)/18:1(11Z)) + H+ + pinolenic acid (18:3(5Z,9Z,12Z))  (cytosol)
   Genes: A0A2K3DYG4

946. triacylglycerol acylhydrolase (18:1(9Z)/18:1(11Z)/18:3(5Z,9Z,12Z)) (No7)
   2.7778e-07 prot_A0A2K3DSP4 + pmet_TAGAH1819Z18111Z1835Z9Z12Z -> 1,2-Diacyl-sn-glycerol (1-(9Z)-octadecenoyl,2-(11Z)-octadecenoyl, 18:1(9Z)/18:1(11Z)) + H+ + pinolenic acid (18:3(5Z,9Z,12Z))  (cytosol)
   Genes: A0A2K3DSP4

947. triacylglycerol acylhydrolase (18:1(9Z)/18:1(11Z)/18:3(5Z,9Z,12Z)) (No8)
   2.7778e-07 prot_A0A2K3DNL2 + pmet_TAGAH1819Z18111Z1835Z9Z12Z -> 1,2-Diacyl-sn-glycerol (1-(9Z)-octadecenoyl,2-(11Z)-octadecenoyl, 18:1(9Z)/18:1(11Z)) + H+ + pinolenic acid (18:3(5Z,9Z,12Z))  (cytosol)
   Genes: A0A2K3DNL2

948. triacylglycerol acylhydrolase (18:1(9Z)/18:1(11Z)/18:3(5Z,9Z,12Z)) (No9)
   2.7778e-07 prot_A0A2K3DJA9 + pmet_TAGAH1819Z18111Z1835Z9Z12Z -> 1,2-Diacyl-sn-glycerol (1-(9Z)-octadecenoyl,2-(11Z)-octadecenoyl, 18:1(9Z)/18:1(11Z)) + H+ + pinolenic acid (18:3(5Z,9Z,12Z))  (cytosol)
   Genes: A0A2K3DJA9

949. triacylglycerol acylhydrolase (18:1(9Z)/18:1(11Z)/18:3(5Z,9Z,12Z)) (No10)
   2.7778e-07 prot_A0A2K3D712 + pmet_TAGAH1819Z18111Z1835Z9Z12Z -> 1,2-Diacyl-sn-glycerol (1-(9Z)-octadecenoyl,2-(11Z)-octadecenoyl, 18:1(9Z)/18:1(11Z)) + H+ + pinolenic acid (18:3(5Z,9Z,12Z))  (cytosol)
   Genes: A0A2K3D712

950. triacylglycerol acylhydrolase (18:1(9Z)/18:1(11Z)/18:3(5Z,9Z,12Z)) (No11)
   2.7778e-07 prot_A0A2K3D710 + pmet_TAGAH1819Z18111Z1835Z9Z12Z -> 1,2-Diacyl-sn-glycerol (1-(9Z)-octadecenoyl,2-(11Z)-octadecenoyl, 18:1(9Z)/18:1(11Z)) + H+ + pinolenic acid (18:3(5Z,9Z,12Z))  (cytosol)
   Genes: A0A2K3D710

951. triacylglycerol acylhydrolase (18:1(9Z)/18:1(11Z)/18:3(5Z,9Z,12Z)) (No12)
   2.7778e-07 prot_A0A2K3D3D3 + pmet_TAGAH1819Z18111Z1835Z9Z12Z -> 1,2-Diacyl-sn-glycerol (1-(9Z)-octadecenoyl,2-(11Z)-octadecenoyl, 18:1(9Z)/18:1(11Z)) + H+ + pinolenic acid (18:3(5Z,9Z,12Z))  (cytosol)
   Genes: A0A2K3D3D3

952. triacylglycerol acylhydrolase (18:1(9Z)/18:1(11Z)/18:3(5Z,9Z,12Z)) (No13)
   2.7778e-07 prot_A0A2K3CNS0 + pmet_TAGAH1819Z18111Z1835Z9Z12Z -> 1,2-Diacyl-sn-glycerol (1-(9Z)-octadecenoyl,2-(11Z)-octadecenoyl, 18:1(9Z)/18:1(11Z)) + H+ + pinolenic acid (18:3(5Z,9Z,12Z))  (cytosol)
   Genes: A0A2K3CNS0

953. triacylglycerol acylhydrolase (18:1(9Z)/18:1(11Z)/18:3(5Z,9Z,12Z)) (No14)
   2.7778e-07 prot_A0A2K3CNU4 + pmet_TAGAH1819Z18111Z1835Z9Z12Z -> 1,2-Diacyl-sn-glycerol (1-(9Z)-octadecenoyl,2-(11Z)-octadecenoyl, 18:1(9Z)/18:1(11Z)) + H+ + pinolenic acid (18:3(5Z,9Z,12Z))  (cytosol)
   Genes: A0A2K3CNU4

954. triacylglycerol acylhydrolase (18:1(9Z)/18:1(11Z)/18:3(5Z,9Z,12Z)) (No15)
   2.7778e-07 prot_A0A2K3DJ66 + pmet_TAGAH1819Z18111Z1835Z9Z12Z -> 1,2-Diacyl-sn-glycerol (1-(9Z)-octadecenoyl,2-(11Z)-octadecenoyl, 18:1(9Z)/18:1(11Z)) + H+ + pinolenic acid (18:3(5Z,9Z,12Z))  (cytosol)
   Genes: A0A2K3DJ66

955. acyl-CoA: diacylglycerol acyltransferase (18:3(5Z,9Z,12Z)) (No2)
   7.1408e-08 prot_R9YW17 + pmet_ACOADAGAT1819Z18111Z1835Z9Z12Z -> Coenzyme A + Triacylglycerol (18:1(9Z)/18:1(11Z)/18:3(5Z,9Z,12Z))  (cytosol)
   Genes: R9YW17

956. acyl-CoA: diacylglycerol acyltransferase (18:3(5Z,9Z,12Z)) (No3)
   7.1408e-08 prot_A8IXB2 + pmet_ACOADAGAT1819Z18111Z1835Z9Z12Z -> Coenzyme A + Triacylglycerol (18:1(9Z)/18:1(11Z)/18:3(5Z,9Z,12Z))  (cytosol)
   Genes: A8IXB2

957. acyl-CoA: diacylglycerol acyltransferase (18:3(5Z,9Z,12Z)) (No4)
   7.1408e-08 prot_A8J110 + pmet_ACOADAGAT1819Z18111Z1835Z9Z12Z -> Coenzyme A + Triacylglycerol (18:1(9Z)/18:1(11Z)/18:3(5Z,9Z,12Z))  (cytosol)
   Genes: A8J110

958. acyl-CoA: diacylglycerol acyltransferase (18:3(5Z,9Z,12Z)) (No5)
   7.1408e-08 prot_A8INZ7 + pmet_ACOADAGAT1819Z18111Z1835Z9Z12Z -> Coenzyme A + Triacylglycerol (18:1(9Z)/18:1(11Z)/18:3(5Z,9Z,12Z))  (cytosol)
   Genes: A8INZ7

959. acyl-CoA: diacylglycerol acyltransferase (18:3(5Z,9Z,12Z)) (No6)
   7.1408e-08 prot_A0A2K3E0F5 + pmet_ACOADAGAT1819Z18111Z1835Z9Z12Z -> Coenzyme A + Triacylglycerol (18:1(9Z)/18:1(11Z)/18:3(5Z,9Z,12Z))  (cytosol)
   Genes: A0A2K3E0F5

960. triacylglycerol acylhydrolase (18:1(9Z)/18:1(11Z)/18:0) (No2)
   2.7778e-07 prot_A0A2K3DV73 + pmet_TAGAH1819Z18111Z180 -> 1,2-Diacyl-sn-glycerol (1-(9Z)-octadecenoyl,2-(11Z)-octadecenoyl, 18:1(9Z)/18:1(11Z)) + H+ + octadecanoate (n-C18:0)  (cytosol)
   Genes: A0A2K3DV73

961. triacylglycerol acylhydrolase (18:1(9Z)/18:1(11Z)/18:0) (No3)
   2.7778e-07 prot_A0A2K3CX99 + pmet_TAGAH1819Z18111Z180 -> 1,2-Diacyl-sn-glycerol (1-(9Z)-octadecenoyl,2-(11Z)-octadecenoyl, 18:1(9Z)/18:1(11Z)) + H+ + octadecanoate (n-C18:0)  (cytosol)
   Genes: A0A2K3CX99

962. triacylglycerol acylhydrolase (18:1(9Z)/18:1(11Z)/18:0) (No4)
   2.7778e-07 prot_A0A2K3CXJ3 + pmet_TAGAH1819Z18111Z180 -> 1,2-Diacyl-sn-glycerol (1-(9Z)-octadecenoyl,2-(11Z)-octadecenoyl, 18:1(9Z)/18:1(11Z)) + H+ + octadecanoate (n-C18:0)  (cytosol)
   Genes: A0A2K3CXJ3

963. triacylglycerol acylhydrolase (18:1(9Z)/18:1(11Z)/18:0) (No5)
   2.7778e-07 prot_A8J056 + pmet_TAGAH1819Z18111Z180 -> 1,2-Diacyl-sn-glycerol (1-(9Z)-octadecenoyl,2-(11Z)-octadecenoyl, 18:1(9Z)/18:1(11Z)) + H+ + octadecanoate (n-C18:0)  (cytosol)
   Genes: A8J056

964. triacylglycerol acylhydrolase (18:1(9Z)/18:1(11Z)/18:0) (No6)
   2.7778e-07 prot_A0A2K3DYG4 + pmet_TAGAH1819Z18111Z180 -> 1,2-Diacyl-sn-glycerol (1-(9Z)-octadecenoyl,2-(11Z)-octadecenoyl, 18:1(9Z)/18:1(11Z)) + H+ + octadecanoate (n-C18:0)  (cytosol)
   Genes: A0A2K3DYG4

965. triacylglycerol acylhydrolase (18:1(9Z)/18:1(11Z)/18:0) (No7)
   2.7778e-07 prot_A0A2K3DSP4 + pmet_TAGAH1819Z18111Z180 -> 1,2-Diacyl-sn-glycerol (1-(9Z)-octadecenoyl,2-(11Z)-octadecenoyl, 18:1(9Z)/18:1(11Z)) + H+ + octadecanoate (n-C18:0)  (cytosol)
   Genes: A0A2K3DSP4

966. triacylglycerol acylhydrolase (18:1(9Z)/18:1(11Z)/18:0) (No8)
   2.7778e-07 prot_A0A2K3DNL2 + pmet_TAGAH1819Z18111Z180 -> 1,2-Diacyl-sn-glycerol (1-(9Z)-octadecenoyl,2-(11Z)-octadecenoyl, 18:1(9Z)/18:1(11Z)) + H+ + octadecanoate (n-C18:0)  (cytosol)
   Genes: A0A2K3DNL2

967. triacylglycerol acylhydrolase (18:1(9Z)/18:1(11Z)/18:0) (No9)
   2.7778e-07 prot_A0A2K3DJA9 + pmet_TAGAH1819Z18111Z180 -> 1,2-Diacyl-sn-glycerol (1-(9Z)-octadecenoyl,2-(11Z)-octadecenoyl, 18:1(9Z)/18:1(11Z)) + H+ + octadecanoate (n-C18:0)  (cytosol)
   Genes: A0A2K3DJA9

968. triacylglycerol acylhydrolase (18:1(9Z)/18:1(11Z)/18:0) (No10)
   2.7778e-07 prot_A0A2K3D712 + pmet_TAGAH1819Z18111Z180 -> 1,2-Diacyl-sn-glycerol (1-(9Z)-octadecenoyl,2-(11Z)-octadecenoyl, 18:1(9Z)/18:1(11Z)) + H+ + octadecanoate (n-C18:0)  (cytosol)
   Genes: A0A2K3D712

969. triacylglycerol acylhydrolase (18:1(9Z)/18:1(11Z)/18:0) (No11)
   2.7778e-07 prot_A0A2K3D710 + pmet_TAGAH1819Z18111Z180 -> 1,2-Diacyl-sn-glycerol (1-(9Z)-octadecenoyl,2-(11Z)-octadecenoyl, 18:1(9Z)/18:1(11Z)) + H+ + octadecanoate (n-C18:0)  (cytosol)
   Genes: A0A2K3D710

970. triacylglycerol acylhydrolase (18:1(9Z)/18:1(11Z)/18:0) (No12)
   2.7778e-07 prot_A0A2K3D3D3 + pmet_TAGAH1819Z18111Z180 -> 1,2-Diacyl-sn-glycerol (1-(9Z)-octadecenoyl,2-(11Z)-octadecenoyl, 18:1(9Z)/18:1(11Z)) + H+ + octadecanoate (n-C18:0)  (cytosol)
   Genes: A0A2K3D3D3

971. triacylglycerol acylhydrolase (18:1(9Z)/18:1(11Z)/18:0) (No13)
   2.7778e-07 prot_A0A2K3CNS0 + pmet_TAGAH1819Z18111Z180 -> 1,2-Diacyl-sn-glycerol (1-(9Z)-octadecenoyl,2-(11Z)-octadecenoyl, 18:1(9Z)/18:1(11Z)) + H+ + octadecanoate (n-C18:0)  (cytosol)
   Genes: A0A2K3CNS0

972. triacylglycerol acylhydrolase (18:1(9Z)/18:1(11Z)/18:0) (No14)
   2.7778e-07 prot_A0A2K3CNU4 + pmet_TAGAH1819Z18111Z180 -> 1,2-Diacyl-sn-glycerol (1-(9Z)-octadecenoyl,2-(11Z)-octadecenoyl, 18:1(9Z)/18:1(11Z)) + H+ + octadecanoate (n-C18:0)  (cytosol)
   Genes: A0A2K3CNU4

973. triacylglycerol acylhydrolase (18:1(9Z)/18:1(11Z)/18:0) (No15)
   2.7778e-07 prot_A0A2K3DJ66 + pmet_TAGAH1819Z18111Z180 -> 1,2-Diacyl-sn-glycerol (1-(9Z)-octadecenoyl,2-(11Z)-octadecenoyl, 18:1(9Z)/18:1(11Z)) + H+ + octadecanoate (n-C18:0)  (cytosol)
   Genes: A0A2K3DJ66

974. acyl-CoA: diacylglycerol acyltransferase (18:0) (No2)
   7.1408e-08 prot_R9YW17 + pmet_ACOADAGAT1819Z18111Z180 -> Coenzyme A + Triacylglycerol (18:1(9Z)/18:1(11Z)/18:0)  (cytosol)
   Genes: R9YW17

975. acyl-CoA: diacylglycerol acyltransferase (18:0) (No3)
   7.1408e-08 prot_A8IXB2 + pmet_ACOADAGAT1819Z18111Z180 -> Coenzyme A + Triacylglycerol (18:1(9Z)/18:1(11Z)/18:0)  (cytosol)
   Genes: A8IXB2

976. acyl-CoA: diacylglycerol acyltransferase (18:0) (No4)
   7.1408e-08 prot_A8J110 + pmet_ACOADAGAT1819Z18111Z180 -> Coenzyme A + Triacylglycerol (18:1(9Z)/18:1(11Z)/18:0)  (cytosol)
   Genes: A8J110

977. acyl-CoA: diacylglycerol acyltransferase (18:0) (No5)
   7.1408e-08 prot_A8INZ7 + pmet_ACOADAGAT1819Z18111Z180 -> Coenzyme A + Triacylglycerol (18:1(9Z)/18:1(11Z)/18:0)  (cytosol)
   Genes: A8INZ7

978. acyl-CoA: diacylglycerol acyltransferase (18:0) (No6)
   7.1408e-08 prot_A0A2K3E0F5 + pmet_ACOADAGAT1819Z18111Z180 -> Coenzyme A + Triacylglycerol (18:1(9Z)/18:1(11Z)/18:0)  (cytosol)
   Genes: A0A2K3E0F5

979. triacylglycerol acylhydrolase (18:1(9Z)/18:1(11Z)/18:1(11Z)) (No2)
   2.7778e-07 prot_A0A2K3DV73 + pmet_TAGAH1819Z18111Z18111Z -> 1,2-Diacyl-sn-glycerol (1-(9Z)-octadecenoyl,2-(11Z)-octadecenoyl, 18:1(9Z)/18:1(11Z)) + H+ + octadecenoate (18:1(11Z))  (cytosol)
   Genes: A0A2K3DV73

980. triacylglycerol acylhydrolase (18:1(9Z)/18:1(11Z)/18:1(11Z)) (No3)
   2.7778e-07 prot_A0A2K3CX99 + pmet_TAGAH1819Z18111Z18111Z -> 1,2-Diacyl-sn-glycerol (1-(9Z)-octadecenoyl,2-(11Z)-octadecenoyl, 18:1(9Z)/18:1(11Z)) + H+ + octadecenoate (18:1(11Z))  (cytosol)
   Genes: A0A2K3CX99

981. triacylglycerol acylhydrolase (18:1(9Z)/18:1(11Z)/18:1(11Z)) (No4)
   2.7778e-07 prot_A0A2K3CXJ3 + pmet_TAGAH1819Z18111Z18111Z -> 1,2-Diacyl-sn-glycerol (1-(9Z)-octadecenoyl,2-(11Z)-octadecenoyl, 18:1(9Z)/18:1(11Z)) + H+ + octadecenoate (18:1(11Z))  (cytosol)
   Genes: A0A2K3CXJ3

982. triacylglycerol acylhydrolase (18:1(9Z)/18:1(11Z)/18:1(11Z)) (No5)
   2.7778e-07 prot_A8J056 + pmet_TAGAH1819Z18111Z18111Z -> 1,2-Diacyl-sn-glycerol (1-(9Z)-octadecenoyl,2-(11Z)-octadecenoyl, 18:1(9Z)/18:1(11Z)) + H+ + octadecenoate (18:1(11Z))  (cytosol)
   Genes: A8J056

983. triacylglycerol acylhydrolase (18:1(9Z)/18:1(11Z)/18:1(11Z)) (No6)
   2.7778e-07 prot_A0A2K3DYG4 + pmet_TAGAH1819Z18111Z18111Z -> 1,2-Diacyl-sn-glycerol (1-(9Z)-octadecenoyl,2-(11Z)-octadecenoyl, 18:1(9Z)/18:1(11Z)) + H+ + octadecenoate (18:1(11Z))  (cytosol)
   Genes: A0A2K3DYG4

984. triacylglycerol acylhydrolase (18:1(9Z)/18:1(11Z)/18:1(11Z)) (No7)
   2.7778e-07 prot_A0A2K3DSP4 + pmet_TAGAH1819Z18111Z18111Z -> 1,2-Diacyl-sn-glycerol (1-(9Z)-octadecenoyl,2-(11Z)-octadecenoyl, 18:1(9Z)/18:1(11Z)) + H+ + octadecenoate (18:1(11Z))  (cytosol)
   Genes: A0A2K3DSP4

985. triacylglycerol acylhydrolase (18:1(9Z)/18:1(11Z)/18:1(11Z)) (No8)
   2.7778e-07 prot_A0A2K3DNL2 + pmet_TAGAH1819Z18111Z18111Z -> 1,2-Diacyl-sn-glycerol (1-(9Z)-octadecenoyl,2-(11Z)-octadecenoyl, 18:1(9Z)/18:1(11Z)) + H+ + octadecenoate (18:1(11Z))  (cytosol)
   Genes: A0A2K3DNL2

986. triacylglycerol acylhydrolase (18:1(9Z)/18:1(11Z)/18:1(11Z)) (No9)
   2.7778e-07 prot_A0A2K3DJA9 + pmet_TAGAH1819Z18111Z18111Z -> 1,2-Diacyl-sn-glycerol (1-(9Z)-octadecenoyl,2-(11Z)-octadecenoyl, 18:1(9Z)/18:1(11Z)) + H+ + octadecenoate (18:1(11Z))  (cytosol)
   Genes: A0A2K3DJA9

987. triacylglycerol acylhydrolase (18:1(9Z)/18:1(11Z)/18:1(11Z)) (No10)
   2.7778e-07 prot_A0A2K3D712 + pmet_TAGAH1819Z18111Z18111Z -> 1,2-Diacyl-sn-glycerol (1-(9Z)-octadecenoyl,2-(11Z)-octadecenoyl, 18:1(9Z)/18:1(11Z)) + H+ + octadecenoate (18:1(11Z))  (cytosol)
   Genes: A0A2K3D712

988. triacylglycerol acylhydrolase (18:1(9Z)/18:1(11Z)/18:1(11Z)) (No11)
   2.7778e-07 prot_A0A2K3D710 + pmet_TAGAH1819Z18111Z18111Z -> 1,2-Diacyl-sn-glycerol (1-(9Z)-octadecenoyl,2-(11Z)-octadecenoyl, 18:1(9Z)/18:1(11Z)) + H+ + octadecenoate (18:1(11Z))  (cytosol)
   Genes: A0A2K3D710

989. triacylglycerol acylhydrolase (18:1(9Z)/18:1(11Z)/18:1(11Z)) (No12)
   2.7778e-07 prot_A0A2K3D3D3 + pmet_TAGAH1819Z18111Z18111Z -> 1,2-Diacyl-sn-glycerol (1-(9Z)-octadecenoyl,2-(11Z)-octadecenoyl, 18:1(9Z)/18:1(11Z)) + H+ + octadecenoate (18:1(11Z))  (cytosol)
   Genes: A0A2K3D3D3

990. triacylglycerol acylhydrolase (18:1(9Z)/18:1(11Z)/18:1(11Z)) (No13)
   2.7778e-07 prot_A0A2K3CNS0 + pmet_TAGAH1819Z18111Z18111Z -> 1,2-Diacyl-sn-glycerol (1-(9Z)-octadecenoyl,2-(11Z)-octadecenoyl, 18:1(9Z)/18:1(11Z)) + H+ + octadecenoate (18:1(11Z))  (cytosol)
   Genes: A0A2K3CNS0

991. triacylglycerol acylhydrolase (18:1(9Z)/18:1(11Z)/18:1(11Z)) (No14)
   2.7778e-07 prot_A0A2K3CNU4 + pmet_TAGAH1819Z18111Z18111Z -> 1,2-Diacyl-sn-glycerol (1-(9Z)-octadecenoyl,2-(11Z)-octadecenoyl, 18:1(9Z)/18:1(11Z)) + H+ + octadecenoate (18:1(11Z))  (cytosol)
   Genes: A0A2K3CNU4

992. triacylglycerol acylhydrolase (18:1(9Z)/18:1(11Z)/18:1(11Z)) (No15)
   2.7778e-07 prot_A0A2K3DJ66 + pmet_TAGAH1819Z18111Z18111Z -> 1,2-Diacyl-sn-glycerol (1-(9Z)-octadecenoyl,2-(11Z)-octadecenoyl, 18:1(9Z)/18:1(11Z)) + H+ + octadecenoate (18:1(11Z))  (cytosol)
   Genes: A0A2K3DJ66

993. triacylglycerol acylhydrolase (18:1(9Z)/18:1(11Z)/18:1(9Z)) (No2)
   2.7778e-07 prot_A0A2K3DV73 + pmet_TAGAH1819Z18111Z1819Z -> 1,2-Diacyl-sn-glycerol (1-(9Z)-octadecenoyl,2-(11Z)-octadecenoyl, 18:1(9Z)/18:1(11Z)) + H+ + octadecenoate (18:1(9Z))  (cytosol)
   Genes: A0A2K3DV73

994. triacylglycerol acylhydrolase (18:1(9Z)/18:1(11Z)/18:1(9Z)) (No3)
   2.7778e-07 prot_A0A2K3CX99 + pmet_TAGAH1819Z18111Z1819Z -> 1,2-Diacyl-sn-glycerol (1-(9Z)-octadecenoyl,2-(11Z)-octadecenoyl, 18:1(9Z)/18:1(11Z)) + H+ + octadecenoate (18:1(9Z))  (cytosol)
   Genes: A0A2K3CX99

995. triacylglycerol acylhydrolase (18:1(9Z)/18:1(11Z)/18:1(9Z)) (No4)
   2.7778e-07 prot_A0A2K3CXJ3 + pmet_TAGAH1819Z18111Z1819Z -> 1,2-Diacyl-sn-glycerol (1-(9Z)-octadecenoyl,2-(11Z)-octadecenoyl, 18:1(9Z)/18:1(11Z)) + H+ + octadecenoate (18:1(9Z))  (cytosol)
   Genes: A0A2K3CXJ3

996. triacylglycerol acylhydrolase (18:1(9Z)/18:1(11Z)/18:1(9Z)) (No5)
   2.7778e-07 prot_A8J056 + pmet_TAGAH1819Z18111Z1819Z -> 1,2-Diacyl-sn-glycerol (1-(9Z)-octadecenoyl,2-(11Z)-octadecenoyl, 18:1(9Z)/18:1(11Z)) + H+ + octadecenoate (18:1(9Z))  (cytosol)
   Genes: A8J056

997. triacylglycerol acylhydrolase (18:1(9Z)/18:1(11Z)/18:1(9Z)) (No6)
   2.7778e-07 prot_A0A2K3DYG4 + pmet_TAGAH1819Z18111Z1819Z -> 1,2-Diacyl-sn-glycerol (1-(9Z)-octadecenoyl,2-(11Z)-octadecenoyl, 18:1(9Z)/18:1(11Z)) + H+ + octadecenoate (18:1(9Z))  (cytosol)
   Genes: A0A2K3DYG4

998. triacylglycerol acylhydrolase (18:1(9Z)/18:1(11Z)/18:1(9Z)) (No7)
   2.7778e-07 prot_A0A2K3DSP4 + pmet_TAGAH1819Z18111Z1819Z -> 1,2-Diacyl-sn-glycerol (1-(9Z)-octadecenoyl,2-(11Z)-octadecenoyl, 18:1(9Z)/18:1(11Z)) + H+ + octadecenoate (18:1(9Z))  (cytosol)
   Genes: A0A2K3DSP4

999. triacylglycerol acylhydrolase (18:1(9Z)/18:1(11Z)/18:1(9Z)) (No8)
   2.7778e-07 prot_A0A2K3DNL2 + pmet_TAGAH1819Z18111Z1819Z -> 1,2-Diacyl-sn-glycerol (1-(9Z)-octadecenoyl,2-(11Z)-octadecenoyl, 18:1(9Z)/18:1(11Z)) + H+ + octadecenoate (18:1(9Z))  (cytosol)
   Genes: A0A2K3DNL2

1000. triacylglycerol acylhydrolase (18:1(9Z)/18:1(11Z)/18:1(9Z)) (No9)
   2.7778e-07 prot_A0A2K3DJA9 + pmet_TAGAH1819Z18111Z1819Z -> 1,2-Diacyl-sn-glycerol (1-(9Z)-octadecenoyl,2-(11Z)-octadecenoyl, 18:1(9Z)/18:1(11Z)) + H+ + octadecenoate (18:1(9Z))  (cytosol)
   Genes: A0A2K3DJA9

1001. triacylglycerol acylhydrolase (18:1(9Z)/18:1(11Z)/18:1(9Z)) (No10)
   2.7778e-07 prot_A0A2K3D712 + pmet_TAGAH1819Z18111Z1819Z -> 1,2-Diacyl-sn-glycerol (1-(9Z)-octadecenoyl,2-(11Z)-octadecenoyl, 18:1(9Z)/18:1(11Z)) + H+ + octadecenoate (18:1(9Z))  (cytosol)
   Genes: A0A2K3D712

1002. triacylglycerol acylhydrolase (18:1(9Z)/18:1(11Z)/18:1(9Z)) (No11)
   2.7778e-07 prot_A0A2K3D710 + pmet_TAGAH1819Z18111Z1819Z -> 1,2-Diacyl-sn-glycerol (1-(9Z)-octadecenoyl,2-(11Z)-octadecenoyl, 18:1(9Z)/18:1(11Z)) + H+ + octadecenoate (18:1(9Z))  (cytosol)
   Genes: A0A2K3D710

1003. triacylglycerol acylhydrolase (18:1(9Z)/18:1(11Z)/18:1(9Z)) (No12)
   2.7778e-07 prot_A0A2K3D3D3 + pmet_TAGAH1819Z18111Z1819Z -> 1,2-Diacyl-sn-glycerol (1-(9Z)-octadecenoyl,2-(11Z)-octadecenoyl, 18:1(9Z)/18:1(11Z)) + H+ + octadecenoate (18:1(9Z))  (cytosol)
   Genes: A0A2K3D3D3

1004. triacylglycerol acylhydrolase (18:1(9Z)/18:1(11Z)/18:1(9Z)) (No13)
   2.7778e-07 prot_A0A2K3CNS0 + pmet_TAGAH1819Z18111Z1819Z -> 1,2-Diacyl-sn-glycerol (1-(9Z)-octadecenoyl,2-(11Z)-octadecenoyl, 18:1(9Z)/18:1(11Z)) + H+ + octadecenoate (18:1(9Z))  (cytosol)
   Genes: A0A2K3CNS0

1005. triacylglycerol acylhydrolase (18:1(9Z)/18:1(11Z)/18:1(9Z)) (No14)
   2.7778e-07 prot_A0A2K3CNU4 + pmet_TAGAH1819Z18111Z1819Z -> 1,2-Diacyl-sn-glycerol (1-(9Z)-octadecenoyl,2-(11Z)-octadecenoyl, 18:1(9Z)/18:1(11Z)) + H+ + octadecenoate (18:1(9Z))  (cytosol)
   Genes: A0A2K3CNU4

1006. triacylglycerol acylhydrolase (18:1(9Z)/18:1(11Z)/18:1(9Z)) (No15)
   2.7778e-07 prot_A0A2K3DJ66 + pmet_TAGAH1819Z18111Z1819Z -> 1,2-Diacyl-sn-glycerol (1-(9Z)-octadecenoyl,2-(11Z)-octadecenoyl, 18:1(9Z)/18:1(11Z)) + H+ + octadecenoate (18:1(9Z))  (cytosol)
   Genes: A0A2K3DJ66

1007. acyl-CoA: diacylglycerol acyltransferase (18:1(9Z)) (No2)
   7.1408e-08 prot_R9YW17 + pmet_ACOADAGAT1819Z18111Z1819Z -> Coenzyme A + Triacylglycerol (18:1(9Z)/18:1(11Z)/18:1(9Z))  (cytosol)
   Genes: R9YW17

1008. acyl-CoA: diacylglycerol acyltransferase (18:1(9Z)) (No3)
   7.1408e-08 prot_A8IXB2 + pmet_ACOADAGAT1819Z18111Z1819Z -> Coenzyme A + Triacylglycerol (18:1(9Z)/18:1(11Z)/18:1(9Z))  (cytosol)
   Genes: A8IXB2

1009. acyl-CoA: diacylglycerol acyltransferase (18:1(9Z)) (No4)
   7.1408e-08 prot_A8J110 + pmet_ACOADAGAT1819Z18111Z1819Z -> Coenzyme A + Triacylglycerol (18:1(9Z)/18:1(11Z)/18:1(9Z))  (cytosol)
   Genes: A8J110

1010. acyl-CoA: diacylglycerol acyltransferase (18:1(9Z)) (No5)
   7.1408e-08 prot_A8INZ7 + pmet_ACOADAGAT1819Z18111Z1819Z -> Coenzyme A + Triacylglycerol (18:1(9Z)/18:1(11Z)/18:1(9Z))  (cytosol)
   Genes: A8INZ7

1011. acyl-CoA: diacylglycerol acyltransferase (18:1(9Z)) (No6)
   7.1408e-08 prot_A0A2K3E0F5 + pmet_ACOADAGAT1819Z18111Z1819Z -> Coenzyme A + Triacylglycerol (18:1(9Z)/18:1(11Z)/18:1(9Z))  (cytosol)
   Genes: A0A2K3E0F5

1012. glycerol-3-phosphate: acyl-coa acyltransferase (18:1(9Z)) (No1)
   Glycerol 3-phosphate + (9Z)-octadecenoyl-coa + 0.0030259 prot_H9CTH0 -> 1-octadec-9-enoyl-sn-glycerol 3-phosphate + Coenzyme A  (cytosol)
   Genes: H9CTH0

1013. 1,2-diacyl-sn-glycerol acylhydrolase (18:1(11Z)/18:1(9Z)) (No2)
   2.7778e-07 prot_A0A2K3DV73 + pmet_DAGAH18111Z1819Z -> H+ + 1-monoacylglycerol (18:1(11Z)) + octadecenoate (18:1(9Z))  (cytosol)
   Genes: A0A2K3DV73

1014. 1,2-diacyl-sn-glycerol acylhydrolase (18:1(11Z)/18:1(9Z)) (No3)
   2.7778e-07 prot_A0A2K3CX99 + pmet_DAGAH18111Z1819Z -> H+ + 1-monoacylglycerol (18:1(11Z)) + octadecenoate (18:1(9Z))  (cytosol)
   Genes: A0A2K3CX99

1015. 1,2-diacyl-sn-glycerol acylhydrolase (18:1(11Z)/18:1(9Z)) (No4)
   2.7778e-07 prot_A0A2K3CXJ3 + pmet_DAGAH18111Z1819Z -> H+ + 1-monoacylglycerol (18:1(11Z)) + octadecenoate (18:1(9Z))  (cytosol)
   Genes: A0A2K3CXJ3

1016. 1,2-diacyl-sn-glycerol acylhydrolase (18:1(11Z)/18:1(9Z)) (No5)
   2.7778e-07 prot_A8J056 + pmet_DAGAH18111Z1819Z -> H+ + 1-monoacylglycerol (18:1(11Z)) + octadecenoate (18:1(9Z))  (cytosol)
   Genes: A8J056

1017. 1,2-diacyl-sn-glycerol acylhydrolase (18:1(11Z)/18:1(9Z)) (No6)
   2.7778e-07 prot_A0A2K3DYG4 + pmet_DAGAH18111Z1819Z -> H+ + 1-monoacylglycerol (18:1(11Z)) + octadecenoate (18:1(9Z))  (cytosol)
   Genes: A0A2K3DYG4

1018. 1,2-diacyl-sn-glycerol acylhydrolase (18:1(11Z)/18:1(9Z)) (No7)
   2.7778e-07 prot_A0A2K3DSP4 + pmet_DAGAH18111Z1819Z -> H+ + 1-monoacylglycerol (18:1(11Z)) + octadecenoate (18:1(9Z))  (cytosol)
   Genes: A0A2K3DSP4

1019. 1,2-diacyl-sn-glycerol acylhydrolase (18:1(11Z)/18:1(9Z)) (No8)
   2.7778e-07 prot_A0A2K3DNL2 + pmet_DAGAH18111Z1819Z -> H+ + 1-monoacylglycerol (18:1(11Z)) + octadecenoate (18:1(9Z))  (cytosol)
   Genes: A0A2K3DNL2

1020. 1,2-diacyl-sn-glycerol acylhydrolase (18:1(11Z)/18:1(9Z)) (No9)
   2.7778e-07 prot_A0A2K3DJA9 + pmet_DAGAH18111Z1819Z -> H+ + 1-monoacylglycerol (18:1(11Z)) + octadecenoate (18:1(9Z))  (cytosol)
   Genes: A0A2K3DJA9

1021. 1,2-diacyl-sn-glycerol acylhydrolase (18:1(11Z)/18:1(9Z)) (No10)
   2.7778e-07 prot_A0A2K3D712 + pmet_DAGAH18111Z1819Z -> H+ + 1-monoacylglycerol (18:1(11Z)) + octadecenoate (18:1(9Z))  (cytosol)
   Genes: A0A2K3D712

1022. 1,2-diacyl-sn-glycerol acylhydrolase (18:1(11Z)/18:1(9Z)) (No11)
   2.7778e-07 prot_A0A2K3D710 + pmet_DAGAH18111Z1819Z -> H+ + 1-monoacylglycerol (18:1(11Z)) + octadecenoate (18:1(9Z))  (cytosol)
   Genes: A0A2K3D710

1023. 1,2-diacyl-sn-glycerol acylhydrolase (18:1(11Z)/18:1(9Z)) (No12)
   2.7778e-07 prot_A0A2K3D3D3 + pmet_DAGAH18111Z1819Z -> H+ + 1-monoacylglycerol (18:1(11Z)) + octadecenoate (18:1(9Z))  (cytosol)
   Genes: A0A2K3D3D3

1024. 1,2-diacyl-sn-glycerol acylhydrolase (18:1(11Z)/18:1(9Z)) (No13)
   2.7778e-07 prot_A0A2K3CNS0 + pmet_DAGAH18111Z1819Z -> H+ + 1-monoacylglycerol (18:1(11Z)) + octadecenoate (18:1(9Z))  (cytosol)
   Genes: A0A2K3CNS0

1025. 1,2-diacyl-sn-glycerol acylhydrolase (18:1(11Z)/18:1(9Z)) (No14)
   2.7778e-07 prot_A0A2K3CNU4 + pmet_DAGAH18111Z1819Z -> H+ + 1-monoacylglycerol (18:1(11Z)) + octadecenoate (18:1(9Z))  (cytosol)
   Genes: A0A2K3CNU4

1026. 1,2-diacyl-sn-glycerol acylhydrolase (18:1(11Z)/18:1(9Z)) (No15)
   2.7778e-07 prot_A0A2K3DJ66 + pmet_DAGAH18111Z1819Z -> H+ + 1-monoacylglycerol (18:1(11Z)) + octadecenoate (18:1(9Z))  (cytosol)
   Genes: A0A2K3DJ66

1027. diacylglycerol kinase (18:1(11Z)/18:1(9Z)) (arm)
   1,2-Diacyl-sn-glycerol (1-(11Z)-octadecenoyl,2-(9Z)-octadecenoyl, 18:1(11Z)/18:1(9Z)) + ATP -> pmet_DAGK18111Z1819Z  (cytosol)
   Genes: A0A2K3DIF0 or A0A2K3DJB5

1028. diacylglycerol kinase (18:1(11Z)/18:1(9Z)) (No1)
   1.2077e-05 prot_A0A2K3DIF0 + pmet_DAGK18111Z1819Z -> ADP + H+ + 1-(11Z)-octadecenoyl,2-(9Z)-octadecenoyl-sn-glycerol 3-phosphate  (cytosol)
   Genes: A0A2K3DIF0

1029. phospholipid: diacylglycerol acyltransferase (18:1(9Z)), EC 2.3.1.158
   1,2-Diacyl-sn-glycerol (1-hexadecanoyl,2-(9Z)-octadecenoyl, 16:0/18:1(9Z)) + 1-(11Z)-octadecenoyl,2-(9Z)-octadecenoyl-sn-glycerol 3-phosphate -> 1-octadec-11-enoyl-sn-glycerol 3-phosphate + Triacylglycerol (16:0/18:1(9Z)/18:1(9Z))  (cytosol)
   Genes: H6V961

1030. diacylglycerol kinase (18:1(11Z)/18:1(9Z)) (No2)
   1.2077e-05 prot_A0A2K3DJB5 + pmet_DAGK18111Z1819Z -> ADP + H+ + 1-(11Z)-octadecenoyl,2-(9Z)-octadecenoyl-sn-glycerol 3-phosphate  (cytosol)
   Genes: A0A2K3DJB5

1031. triacylglycerol acylhydrolase (18:1(11Z)/18:1(9Z)/18:4(5Z,9Z,12Z,15Z)) (No2)
   2.7778e-07 prot_A0A2K3DV73 + pmet_TAGAH18111Z1819Z1845Z9Z12Z15Z -> 1,2-Diacyl-sn-glycerol (1-(11Z)-octadecenoyl,2-(9Z)-octadecenoyl, 18:1(11Z)/18:1(9Z)) + coniferonic acid (18:4(5Z,9Z,12Z,15Z))  (cytosol)
   Genes: A0A2K3DV73

1032. triacylglycerol acylhydrolase (18:1(11Z)/18:1(9Z)/18:4(5Z,9Z,12Z,15Z)) (No3)
   2.7778e-07 prot_A0A2K3CX99 + pmet_TAGAH18111Z1819Z1845Z9Z12Z15Z -> 1,2-Diacyl-sn-glycerol (1-(11Z)-octadecenoyl,2-(9Z)-octadecenoyl, 18:1(11Z)/18:1(9Z)) + coniferonic acid (18:4(5Z,9Z,12Z,15Z))  (cytosol)
   Genes: A0A2K3CX99

1033. triacylglycerol acylhydrolase (18:1(11Z)/18:1(9Z)/18:4(5Z,9Z,12Z,15Z)) (No4)
   2.7778e-07 prot_A0A2K3CXJ3 + pmet_TAGAH18111Z1819Z1845Z9Z12Z15Z -> 1,2-Diacyl-sn-glycerol (1-(11Z)-octadecenoyl,2-(9Z)-octadecenoyl, 18:1(11Z)/18:1(9Z)) + coniferonic acid (18:4(5Z,9Z,12Z,15Z))  (cytosol)
   Genes: A0A2K3CXJ3

1034. triacylglycerol acylhydrolase (18:1(11Z)/18:1(9Z)/18:4(5Z,9Z,12Z,15Z)) (No5)
   2.7778e-07 prot_A8J056 + pmet_TAGAH18111Z1819Z1845Z9Z12Z15Z -> 1,2-Diacyl-sn-glycerol (1-(11Z)-octadecenoyl,2-(9Z)-octadecenoyl, 18:1(11Z)/18:1(9Z)) + coniferonic acid (18:4(5Z,9Z,12Z,15Z))  (cytosol)
   Genes: A8J056

1035. triacylglycerol acylhydrolase (18:1(11Z)/18:1(9Z)/18:4(5Z,9Z,12Z,15Z)) (No6)
   2.7778e-07 prot_A0A2K3DYG4 + pmet_TAGAH18111Z1819Z1845Z9Z12Z15Z -> 1,2-Diacyl-sn-glycerol (1-(11Z)-octadecenoyl,2-(9Z)-octadecenoyl, 18:1(11Z)/18:1(9Z)) + coniferonic acid (18:4(5Z,9Z,12Z,15Z))  (cytosol)
   Genes: A0A2K3DYG4

1036. triacylglycerol acylhydrolase (18:1(11Z)/18:1(9Z)/18:4(5Z,9Z,12Z,15Z)) (No7)
   2.7778e-07 prot_A0A2K3DSP4 + pmet_TAGAH18111Z1819Z1845Z9Z12Z15Z -> 1,2-Diacyl-sn-glycerol (1-(11Z)-octadecenoyl,2-(9Z)-octadecenoyl, 18:1(11Z)/18:1(9Z)) + coniferonic acid (18:4(5Z,9Z,12Z,15Z))  (cytosol)
   Genes: A0A2K3DSP4

1037. triacylglycerol acylhydrolase (18:1(11Z)/18:1(9Z)/18:4(5Z,9Z,12Z,15Z)) (No8)
   2.7778e-07 prot_A0A2K3DNL2 + pmet_TAGAH18111Z1819Z1845Z9Z12Z15Z -> 1,2-Diacyl-sn-glycerol (1-(11Z)-octadecenoyl,2-(9Z)-octadecenoyl, 18:1(11Z)/18:1(9Z)) + coniferonic acid (18:4(5Z,9Z,12Z,15Z))  (cytosol)
   Genes: A0A2K3DNL2

1038. triacylglycerol acylhydrolase (18:1(11Z)/18:1(9Z)/18:4(5Z,9Z,12Z,15Z)) (No9)
   2.7778e-07 prot_A0A2K3DJA9 + pmet_TAGAH18111Z1819Z1845Z9Z12Z15Z -> 1,2-Diacyl-sn-glycerol (1-(11Z)-octadecenoyl,2-(9Z)-octadecenoyl, 18:1(11Z)/18:1(9Z)) + coniferonic acid (18:4(5Z,9Z,12Z,15Z))  (cytosol)
   Genes: A0A2K3DJA9

1039. triacylglycerol acylhydrolase (18:1(11Z)/18:1(9Z)/18:4(5Z,9Z,12Z,15Z)) (No10)
   2.7778e-07 prot_A0A2K3D712 + pmet_TAGAH18111Z1819Z1845Z9Z12Z15Z -> 1,2-Diacyl-sn-glycerol (1-(11Z)-octadecenoyl,2-(9Z)-octadecenoyl, 18:1(11Z)/18:1(9Z)) + coniferonic acid (18:4(5Z,9Z,12Z,15Z))  (cytosol)
   Genes: A0A2K3D712

1040. triacylglycerol acylhydrolase (18:1(11Z)/18:1(9Z)/18:4(5Z,9Z,12Z,15Z)) (No11)
   2.7778e-07 prot_A0A2K3D710 + pmet_TAGAH18111Z1819Z1845Z9Z12Z15Z -> 1,2-Diacyl-sn-glycerol (1-(11Z)-octadecenoyl,2-(9Z)-octadecenoyl, 18:1(11Z)/18:1(9Z)) + coniferonic acid (18:4(5Z,9Z,12Z,15Z))  (cytosol)
   Genes: A0A2K3D710

1041. triacylglycerol acylhydrolase (18:1(11Z)/18:1(9Z)/18:4(5Z,9Z,12Z,15Z)) (No12)
   2.7778e-07 prot_A0A2K3D3D3 + pmet_TAGAH18111Z1819Z1845Z9Z12Z15Z -> 1,2-Diacyl-sn-glycerol (1-(11Z)-octadecenoyl,2-(9Z)-octadecenoyl, 18:1(11Z)/18:1(9Z)) + coniferonic acid (18:4(5Z,9Z,12Z,15Z))  (cytosol)
   Genes: A0A2K3D3D3

1042. triacylglycerol acylhydrolase (18:1(11Z)/18:1(9Z)/18:4(5Z,9Z,12Z,15Z)) (No13)
   2.7778e-07 prot_A0A2K3CNS0 + pmet_TAGAH18111Z1819Z1845Z9Z12Z15Z -> 1,2-Diacyl-sn-glycerol (1-(11Z)-octadecenoyl,2-(9Z)-octadecenoyl, 18:1(11Z)/18:1(9Z)) + coniferonic acid (18:4(5Z,9Z,12Z,15Z))  (cytosol)
   Genes: A0A2K3CNS0

1043. triacylglycerol acylhydrolase (18:1(11Z)/18:1(9Z)/18:4(5Z,9Z,12Z,15Z)) (No14)
   2.7778e-07 prot_A0A2K3CNU4 + pmet_TAGAH18111Z1819Z1845Z9Z12Z15Z -> 1,2-Diacyl-sn-glycerol (1-(11Z)-octadecenoyl,2-(9Z)-octadecenoyl, 18:1(11Z)/18:1(9Z)) + coniferonic acid (18:4(5Z,9Z,12Z,15Z))  (cytosol)
   Genes: A0A2K3CNU4

1044. triacylglycerol acylhydrolase (18:1(11Z)/18:1(9Z)/18:4(5Z,9Z,12Z,15Z)) (No15)
   2.7778e-07 prot_A0A2K3DJ66 + pmet_TAGAH18111Z1819Z1845Z9Z12Z15Z -> 1,2-Diacyl-sn-glycerol (1-(11Z)-octadecenoyl,2-(9Z)-octadecenoyl, 18:1(11Z)/18:1(9Z)) + coniferonic acid (18:4(5Z,9Z,12Z,15Z))  (cytosol)
   Genes: A0A2K3DJ66

1045. acyl-CoA: diacylglycerol acyltransferase (18:4(5Z,9Z,12Z,15Z)) (No2)
   7.1408e-08 prot_R9YW17 + pmet_ACOADAGAT18111Z1819Z1845Z9Z12Z15Z -> Coenzyme A + Triacylglycerol (18:1(11Z)/18:1(9Z)/18:4(5Z,9Z,12Z,15Z))  (cytosol)
   Genes: R9YW17

1046. acyl-CoA: diacylglycerol acyltransferase (18:4(5Z,9Z,12Z,15Z)) (No3)
   7.1408e-08 prot_A8IXB2 + pmet_ACOADAGAT18111Z1819Z1845Z9Z12Z15Z -> Coenzyme A + Triacylglycerol (18:1(11Z)/18:1(9Z)/18:4(5Z,9Z,12Z,15Z))  (cytosol)
   Genes: A8IXB2

1047. acyl-CoA: diacylglycerol acyltransferase (18:4(5Z,9Z,12Z,15Z)) (No4)
   7.1408e-08 prot_A8J110 + pmet_ACOADAGAT18111Z1819Z1845Z9Z12Z15Z -> Coenzyme A + Triacylglycerol (18:1(11Z)/18:1(9Z)/18:4(5Z,9Z,12Z,15Z))  (cytosol)
   Genes: A8J110

1048. acyl-CoA: diacylglycerol acyltransferase (18:4(5Z,9Z,12Z,15Z)) (No5)
   7.1408e-08 prot_A8INZ7 + pmet_ACOADAGAT18111Z1819Z1845Z9Z12Z15Z -> Coenzyme A + Triacylglycerol (18:1(11Z)/18:1(9Z)/18:4(5Z,9Z,12Z,15Z))  (cytosol)
   Genes: A8INZ7

1049. acyl-CoA: diacylglycerol acyltransferase (18:4(5Z,9Z,12Z,15Z)) (No6)
   7.1408e-08 prot_A0A2K3E0F5 + pmet_ACOADAGAT18111Z1819Z1845Z9Z12Z15Z -> Coenzyme A + Triacylglycerol (18:1(11Z)/18:1(9Z)/18:4(5Z,9Z,12Z,15Z))  (cytosol)
   Genes: A0A2K3E0F5

1050. triacylglycerol acylhydrolase (18:1(11Z)/18:1(9Z)/18:3(5Z,9Z,12Z)) (No2)
   2.7778e-07 prot_A0A2K3DV73 + pmet_TAGAH18111Z1819Z1835Z9Z12Z -> 1,2-Diacyl-sn-glycerol (1-(11Z)-octadecenoyl,2-(9Z)-octadecenoyl, 18:1(11Z)/18:1(9Z)) + H+ + pinolenic acid (18:3(5Z,9Z,12Z))  (cytosol)
   Genes: A0A2K3DV73

1051. triacylglycerol acylhydrolase (18:1(11Z)/18:1(9Z)/18:3(5Z,9Z,12Z)) (No3)
   2.7778e-07 prot_A0A2K3CX99 + pmet_TAGAH18111Z1819Z1835Z9Z12Z -> 1,2-Diacyl-sn-glycerol (1-(11Z)-octadecenoyl,2-(9Z)-octadecenoyl, 18:1(11Z)/18:1(9Z)) + H+ + pinolenic acid (18:3(5Z,9Z,12Z))  (cytosol)
   Genes: A0A2K3CX99

1052. triacylglycerol acylhydrolase (18:1(11Z)/18:1(9Z)/18:3(5Z,9Z,12Z)) (No4)
   2.7778e-07 prot_A0A2K3CXJ3 + pmet_TAGAH18111Z1819Z1835Z9Z12Z -> 1,2-Diacyl-sn-glycerol (1-(11Z)-octadecenoyl,2-(9Z)-octadecenoyl, 18:1(11Z)/18:1(9Z)) + H+ + pinolenic acid (18:3(5Z,9Z,12Z))  (cytosol)
   Genes: A0A2K3CXJ3

1053. triacylglycerol acylhydrolase (18:1(11Z)/18:1(9Z)/18:3(5Z,9Z,12Z)) (No5)
   2.7778e-07 prot_A8J056 + pmet_TAGAH18111Z1819Z1835Z9Z12Z -> 1,2-Diacyl-sn-glycerol (1-(11Z)-octadecenoyl,2-(9Z)-octadecenoyl, 18:1(11Z)/18:1(9Z)) + H+ + pinolenic acid (18:3(5Z,9Z,12Z))  (cytosol)
   Genes: A8J056

1054. triacylglycerol acylhydrolase (18:1(11Z)/18:1(9Z)/18:3(5Z,9Z,12Z)) (No6)
   2.7778e-07 prot_A0A2K3DYG4 + pmet_TAGAH18111Z1819Z1835Z9Z12Z -> 1,2-Diacyl-sn-glycerol (1-(11Z)-octadecenoyl,2-(9Z)-octadecenoyl, 18:1(11Z)/18:1(9Z)) + H+ + pinolenic acid (18:3(5Z,9Z,12Z))  (cytosol)
   Genes: A0A2K3DYG4

1055. triacylglycerol acylhydrolase (18:1(11Z)/18:1(9Z)/18:3(5Z,9Z,12Z)) (No7)
   2.7778e-07 prot_A0A2K3DSP4 + pmet_TAGAH18111Z1819Z1835Z9Z12Z -> 1,2-Diacyl-sn-glycerol (1-(11Z)-octadecenoyl,2-(9Z)-octadecenoyl, 18:1(11Z)/18:1(9Z)) + H+ + pinolenic acid (18:3(5Z,9Z,12Z))  (cytosol)
   Genes: A0A2K3DSP4

1056. triacylglycerol acylhydrolase (18:1(11Z)/18:1(9Z)/18:3(5Z,9Z,12Z)) (No8)
   2.7778e-07 prot_A0A2K3DNL2 + pmet_TAGAH18111Z1819Z1835Z9Z12Z -> 1,2-Diacyl-sn-glycerol (1-(11Z)-octadecenoyl,2-(9Z)-octadecenoyl, 18:1(11Z)/18:1(9Z)) + H+ + pinolenic acid (18:3(5Z,9Z,12Z))  (cytosol)
   Genes: A0A2K3DNL2

1057. triacylglycerol acylhydrolase (18:1(11Z)/18:1(9Z)/18:3(5Z,9Z,12Z)) (No9)
   2.7778e-07 prot_A0A2K3DJA9 + pmet_TAGAH18111Z1819Z1835Z9Z12Z -> 1,2-Diacyl-sn-glycerol (1-(11Z)-octadecenoyl,2-(9Z)-octadecenoyl, 18:1(11Z)/18:1(9Z)) + H+ + pinolenic acid (18:3(5Z,9Z,12Z))  (cytosol)
   Genes: A0A2K3DJA9

1058. triacylglycerol acylhydrolase (18:1(11Z)/18:1(9Z)/18:3(5Z,9Z,12Z)) (No10)
   2.7778e-07 prot_A0A2K3D712 + pmet_TAGAH18111Z1819Z1835Z9Z12Z -> 1,2-Diacyl-sn-glycerol (1-(11Z)-octadecenoyl,2-(9Z)-octadecenoyl, 18:1(11Z)/18:1(9Z)) + H+ + pinolenic acid (18:3(5Z,9Z,12Z))  (cytosol)
   Genes: A0A2K3D712

1059. triacylglycerol acylhydrolase (18:1(11Z)/18:1(9Z)/18:3(5Z,9Z,12Z)) (No11)
   2.7778e-07 prot_A0A2K3D710 + pmet_TAGAH18111Z1819Z1835Z9Z12Z -> 1,2-Diacyl-sn-glycerol (1-(11Z)-octadecenoyl,2-(9Z)-octadecenoyl, 18:1(11Z)/18:1(9Z)) + H+ + pinolenic acid (18:3(5Z,9Z,12Z))  (cytosol)
   Genes: A0A2K3D710

1060. triacylglycerol acylhydrolase (18:1(11Z)/18:1(9Z)/18:3(5Z,9Z,12Z)) (No12)
   2.7778e-07 prot_A0A2K3D3D3 + pmet_TAGAH18111Z1819Z1835Z9Z12Z -> 1,2-Diacyl-sn-glycerol (1-(11Z)-octadecenoyl,2-(9Z)-octadecenoyl, 18:1(11Z)/18:1(9Z)) + H+ + pinolenic acid (18:3(5Z,9Z,12Z))  (cytosol)
   Genes: A0A2K3D3D3

1061. triacylglycerol acylhydrolase (18:1(11Z)/18:1(9Z)/18:3(5Z,9Z,12Z)) (No13)
   2.7778e-07 prot_A0A2K3CNS0 + pmet_TAGAH18111Z1819Z1835Z9Z12Z -> 1,2-Diacyl-sn-glycerol (1-(11Z)-octadecenoyl,2-(9Z)-octadecenoyl, 18:1(11Z)/18:1(9Z)) + H+ + pinolenic acid (18:3(5Z,9Z,12Z))  (cytosol)
   Genes: A0A2K3CNS0

1062. triacylglycerol acylhydrolase (18:1(11Z)/18:1(9Z)/18:3(5Z,9Z,12Z)) (No14)
   2.7778e-07 prot_A0A2K3CNU4 + pmet_TAGAH18111Z1819Z1835Z9Z12Z -> 1,2-Diacyl-sn-glycerol (1-(11Z)-octadecenoyl,2-(9Z)-octadecenoyl, 18:1(11Z)/18:1(9Z)) + H+ + pinolenic acid (18:3(5Z,9Z,12Z))  (cytosol)
   Genes: A0A2K3CNU4

1063. triacylglycerol acylhydrolase (18:1(11Z)/18:1(9Z)/18:3(5Z,9Z,12Z)) (No15)
   2.7778e-07 prot_A0A2K3DJ66 + pmet_TAGAH18111Z1819Z1835Z9Z12Z -> 1,2-Diacyl-sn-glycerol (1-(11Z)-octadecenoyl,2-(9Z)-octadecenoyl, 18:1(11Z)/18:1(9Z)) + H+ + pinolenic acid (18:3(5Z,9Z,12Z))  (cytosol)
   Genes: A0A2K3DJ66

1064. acyl-CoA: diacylglycerol acyltransferase (18:3(5Z,9Z,12Z)) (No2)
   7.1408e-08 prot_R9YW17 + pmet_ACOADAGAT18111Z1819Z1835Z9Z12Z -> Coenzyme A + Triacylglycerol (18:1(11Z)/18:1(9Z)/18:3(5Z,9Z,12Z))  (cytosol)
   Genes: R9YW17

1065. acyl-CoA: diacylglycerol acyltransferase (18:3(5Z,9Z,12Z)) (No3)
   7.1408e-08 prot_A8IXB2 + pmet_ACOADAGAT18111Z1819Z1835Z9Z12Z -> Coenzyme A + Triacylglycerol (18:1(11Z)/18:1(9Z)/18:3(5Z,9Z,12Z))  (cytosol)
   Genes: A8IXB2

1066. acyl-CoA: diacylglycerol acyltransferase (18:3(5Z,9Z,12Z)) (No4)
   7.1408e-08 prot_A8J110 + pmet_ACOADAGAT18111Z1819Z1835Z9Z12Z -> Coenzyme A + Triacylglycerol (18:1(11Z)/18:1(9Z)/18:3(5Z,9Z,12Z))  (cytosol)
   Genes: A8J110

1067. acyl-CoA: diacylglycerol acyltransferase (18:3(5Z,9Z,12Z)) (No5)
   7.1408e-08 prot_A8INZ7 + pmet_ACOADAGAT18111Z1819Z1835Z9Z12Z -> Coenzyme A + Triacylglycerol (18:1(11Z)/18:1(9Z)/18:3(5Z,9Z,12Z))  (cytosol)
   Genes: A8INZ7

1068. acyl-CoA: diacylglycerol acyltransferase (18:3(5Z,9Z,12Z)) (No6)
   7.1408e-08 prot_A0A2K3E0F5 + pmet_ACOADAGAT18111Z1819Z1835Z9Z12Z -> Coenzyme A + Triacylglycerol (18:1(11Z)/18:1(9Z)/18:3(5Z,9Z,12Z))  (cytosol)
   Genes: A0A2K3E0F5

1069. triacylglycerol acylhydrolase (18:1(11Z)/18:1(9Z)/18:0) (No2)
   2.7778e-07 prot_A0A2K3DV73 + pmet_TAGAH18111Z1819Z180 -> 1,2-Diacyl-sn-glycerol (1-(11Z)-octadecenoyl,2-(9Z)-octadecenoyl, 18:1(11Z)/18:1(9Z)) + H+ + octadecanoate (n-C18:0)  (cytosol)
   Genes: A0A2K3DV73

1070. triacylglycerol acylhydrolase (18:1(11Z)/18:1(9Z)/18:0) (No3)
   2.7778e-07 prot_A0A2K3CX99 + pmet_TAGAH18111Z1819Z180 -> 1,2-Diacyl-sn-glycerol (1-(11Z)-octadecenoyl,2-(9Z)-octadecenoyl, 18:1(11Z)/18:1(9Z)) + H+ + octadecanoate (n-C18:0)  (cytosol)
   Genes: A0A2K3CX99

1071. triacylglycerol acylhydrolase (18:1(11Z)/18:1(9Z)/18:0) (No4)
   2.7778e-07 prot_A0A2K3CXJ3 + pmet_TAGAH18111Z1819Z180 -> 1,2-Diacyl-sn-glycerol (1-(11Z)-octadecenoyl,2-(9Z)-octadecenoyl, 18:1(11Z)/18:1(9Z)) + H+ + octadecanoate (n-C18:0)  (cytosol)
   Genes: A0A2K3CXJ3

1072. triacylglycerol acylhydrolase (18:1(11Z)/18:1(9Z)/18:0) (No5)
   2.7778e-07 prot_A8J056 + pmet_TAGAH18111Z1819Z180 -> 1,2-Diacyl-sn-glycerol (1-(11Z)-octadecenoyl,2-(9Z)-octadecenoyl, 18:1(11Z)/18:1(9Z)) + H+ + octadecanoate (n-C18:0)  (cytosol)
   Genes: A8J056

Subsystem: Glycerolipid metabolism